Murein Biosynthesis in Anaerostipes hadrus BPB5
Subsystem of EMBL GEMs Anaerostipes hadrus BPB5, a genome-scale metabolic model of Anaerostipes hadrus BPB5. It holds 3 reactions and 3 genes.
The model file names no subsystems; reactions are grouped by the subsystem or pathway that their identifiers have in BiGG, VMH, KEGG or MetaCyc, so a group may be only a fragment of its pathway.

- 2 Undecaprenyl-diphospho-N-acetylmuramoyl-(N-acetylglucosamine)-L-ala-D-glu-meso-2,6-diaminopimeloyl-D-ala-D-ala [cytosol] -> 2 H+ [cytosol] + 2 Undecaprenyl diphosphate [cytosol] + Two linked disacharide pentapeptide murein units (uncrosslinked, middle of chain) [periplasm]. Murein polymerizing transglycosylase, encoded by WP_008392021.1.
- Two linked disacharide pentapeptide murein units (uncrosslinked, middle of chain) -> D-Alanine + Two disacharide linked murein units, pentapeptide crosslinked tetrapeptide (A2pm->D-ala) (middle of chain) in the periplasm. Murein crosslinking transpeptidase 1A:(A2pm->D-ala) (periplasm), encoded by WP_077327136.1.
- H2O + Two disacharide linked murein units, pentapeptide crosslinked tetrapeptide (A2pm->D-ala) (middle of chain) -> D-Alanine + Two disacharide linked murein units, tetrapeptide corsslinked tetrapeptide (A2pm->D-ala) (middle of chain) in the periplasm. Murein D,D-carboxypeptidase (murein5px4p) (periplasm) (EC 3.4.16.4), encoded by WP_055073290.1.